Fatty acid elongation (odd-chain) in Homo sapiens
Subsystem of blankName (saracardoso/Metabolic_Models), a genome-scale metabolic model of Homo sapiens. It holds 12 reactions and 15 genes.

- H+ + heptadecanoyl-CoA + malonyl-CoA -> 3-oxononadecanoyl-CoA + CO2 + CoA in the cytosol. MAR02259 (EC 2.3.1.199), encoded by ELOVL5 or ELOVL1 or ELOVL4 or ELOVL3 or ELOVL7 or ELOVL6 or ELOVL2. PMID 10479480.
- 3-oxononadecanoyl-CoA + H+ + NADPH -> 3-hydroxynonadecanoyl-CoA + NADP+ in the cytosol. MAR02260 (EC 1.1.1.330), encoded by HSD17B12. PMID 10479480.
- 3-hydroxynonadecanoyl-CoA -> (2E)-nonadecenoyl-CoA + H2O in the cytosol. MAR02261 (EC 4.2.1.134), encoded by HACD3 or HIGD2A or HACD1 or HACD4 or HACD2. PMID 10479480.
- (2E)-nonadecenoyl-CoA + H+ + NADPH -> NADP+ + nonadecanoyl-CoA in the cytosol. MAR02262 (EC 1.3.1.93), encoded by TECR or TECRL. PMID 10479480.
- H+ + malonyl-CoA + nonadecanoyl-CoA -> 3-oxoheneicosanoyl-CoA + CO2 + CoA in the cytosol. MAR02263 (EC 2.3.1.199), encoded by ELOVL5 or ELOVL1 or ELOVL4 or ELOVL3 or ELOVL7 or ELOVL6 or ELOVL2. PMID 10479480.
- 3-oxoheneicosanoyl-CoA + H+ + NADPH -> 3-hydroxyheneicosanoyl-CoA + NADP+ in the cytosol. MAR02264 (EC 1.1.1.330), encoded by HSD17B12. PMID 10479480.
- 3-hydroxyheneicosanoyl-CoA -> (2E)-heneicosenoyl-CoA + H2O in the cytosol. MAR02265 (EC 4.2.1.134), encoded by HACD3 or HIGD2A or HACD1 or HACD4 or HACD2. PMID 10479480.
- (2E)-heneicosenoyl-CoA + H+ + NADPH -> heneicosanoyl-CoA + NADP+ in the cytosol. MAR02266 (EC 1.3.1.93), encoded by TECR or TECRL. PMID 10479480.
- H+ + heneicosanoyl-CoA + malonyl-CoA -> 3-oxotricosanoyl-CoA + CO2 + CoA in the cytosol. MAR02267 (EC 2.3.1.199), encoded by ELOVL5 or ELOVL1 or ELOVL4 or ELOVL3 or ELOVL7 or ELOVL6 or ELOVL2. PMID 10479480.
- 3-oxotricosanoyl-CoA + H+ + NADPH -> 3-hydroxytricosanoyl-CoA + NADP+ in the cytosol. MAR02268 (EC 1.1.1.330), encoded by HSD17B12. PMID 10479480.
- 3-hydroxytricosanoyl-CoA -> (2E)-tricosenoyl-CoA + H2O in the cytosol. MAR02269 (EC 4.2.1.134), encoded by HACD3 or HIGD2A or HACD1 or HACD4 or HACD2. PMID 10479480.
- (2E)-tricosenoyl-CoA + H+ + NADPH -> NADP+ + tricosanoyl-CoA in the cytosol. MAR02270 (EC 1.3.1.93), encoded by TECR. PMID 10479480.

Genes: ELOVL5, ELOVL1, ELOVL4, ELOVL3, ELOVL7, ELOVL6, ELOVL2, HSD17B12, HACD3, HIGD2A, HACD1, HACD4, HACD2, TECR, TECRL